Cofactors and Vitamins Pool in Arabidopsis thaliana
Subsystem of AraGEM3 (AsaLap/PlantGEMs), a genome-scale metabolic model of Arabidopsis thaliana. It holds 8 reactions.

1. V0001
   Folate_c [cytosol] => Folate_biomass [biomass]

2. V0002
   Riboflavin_c [cytosol] => Riboflavin_biomass [biomass]

3. V0003
   Biotin_c [cytosol] => Biotin_biomass [biomass]

4. V0004
   Chlorophyll a_c [cytosol] => Chlorophyll a_biomass [biomass]

5. V0005
   Ubiquinone_c [cytosol] => Ubiquinone_biomass [biomass]

6. V0006
   Thiamin_c [cytosol] => Thiamin_biomass [biomass]

7. V0007
   Nicotinamide_c [cytosol] => Nicotinamide_biomass [biomass]

8. V0008
   CoA_c [cytosol] => CoA_biomass [biomass]